Pathway: Viral life cycle - HIV-1 - Sinorhizobium meliloti 2011
KEGG pathway smel03250
Organism: Sinorhizobium meliloti 2011 (Prokaryotes > Bacteria > Alphaproteobacteria > Sinorhizobium)
Derived from the reference map by orthology, which does not show that the pathway is active here.
Class: Genetic Information Processing > Information processing in viruses

[Genes]
ppiA (SM2011_c01700): Putative peptidyl-prolyl cis-trans isomerase A signal peptide protein [K03767; EC 5.2.1.8]
